# Cardiolipin Biosynthesis CL(18:1(11Z)/18:1(11Z)/18:1(11Z)/22:6(4Z,7Z,10Z,13Z,16Z,19Z)) (SMP0094015, PW095036)

Organism: Rattus norvegicus
Category: Metabolic

## Summary
Cardiolipin (CL) is an important component of the inner mitochondrial membrane where it constitutes about 20% of the total lipid composition. It is essential for the optimal function of numerous enzymes that are involved in mitochondrial energy metabolism (Wikipedia). Cardiolipin biosynthesis occurs mainly in the mitochondria, but there also exists an alternative synthesis route for CDP-diacylglycerol that takes place in the endoplasmic reticulum. This second route may supplement this pathway. All membrane-localized enzymes are coloured dark green in the image. First, dihydroxyacetone phosphate (or glycerone phosphate) from glycolysis is used by the cytosolic enzyme glycerol-3-phosphate dehydrogenase [NAD(+)] to synthesize sn-glycerol 3-phosphate. Second, the mitochondrial outer membrane enzyme glycerol-3-phosphate acyltransferase esterifies an acyl-group to the sn-1 position of sn-glycerol 3-phosphate to form 1-acyl-sn-glycerol 3-phosphate (lysophosphatidic acid or LPA). Third, the enzyme 1-acyl-sn-glycerol-3-phosphate acyltransferase converts LPA into phosphatidic acid (PA or 1,2-diacyl-sn-glycerol 3-phosphate) by esterifying an acyl-group to the sn-2 position of the glycerol backbone. PA is then transferred to the inner mitochondrial membrane to continue cardiolipin synthesis. Fourth, magnesium-dependent phosphatidate cytidylyltransferase catalyzes the conversion of PA into CDP-diacylglycerol. Fifth, CDP-diacylglycerol--glycerol-3-phosphate 3-phosphatidyltransferase synthesizes phosphatidylglycerophosphate (PGP). Sixth, phosphatidylglycerophosphatase and protein-tyrosine phosphatase dephosphorylates PGP to form phosphatidylglycerol (PG). Last, cardiolipin synthase catalyzes the synthesis of cardiolipin by transferring a phosphatidyl group from a second CDP-diacylglycerol to PG. It requires a divalent metal cation cofactor.

## Steps
1. NADH + Dihydroxyacetone phosphate + Hydrogen Ion => NAD + Glycerol 3-phosphate; catalyst: Glycerol-3-phosphate dehydrogenase [NAD(+)], cytoplasmic (Gpd1l)
2. Glycerol 3-phosphate + cis-Vaccenoyl-CoA => Coenzyme A + LPA(18:1(11Z)/0:0); catalyst: Glycerol-3-phosphate acyltransferase 2, mitochondrial (Gpat2)
3. LPA(18:1(11Z)/0:0) + cis-Vaccenoyl-CoA => Coenzyme A + PA(18:1(11Z)/18:1(11Z)); catalyst: 1-acylglycerol-3-phosphate O-acyltransferase 1
4. Transport: PA(18:1(11Z)/18:1(11Z)) [Mitochondrial Outer Membrane] => PA(18:1(11Z)/18:1(11Z)) [Mitochondrial Inner Membrane]
5. Cytidine triphosphate + PA(18:1(11Z)/18:1(11Z)) => Pyrophosphate + CDP-DG(18:1(11Z)/18:1(11Z)); catalyst: Phosphatidate cytidylyltransferase (Cds2); EC 2.7.7.41
6. CDP-DG(18:1(11Z)/18:1(11Z)) + Glycerol 3-phosphate => Cytidine monophosphate + PGP(18:1(11Z)/18:1(11Z)); catalyst: CDP-diacylglycerol--glycerol-3-phosphate 3-phosphatidyltransferase (Pgs1); EC 2.7.8.5
7. Water + PGP(18:1(11Z)/18:1(11Z)) => Phosphate + PG(18:1(11Z)/18:1(11Z)); catalyst: Phosphatidylglycerophosphatase and protein-tyrosine phosphatase 1 (Ptpmt1)
8. CDP-DG(18:1(11Z)/22:6(4Z,7Z,10Z,13Z,16Z,19Z)) + PG(18:1(11Z)/18:1(11Z)) => Cytidine monophosphate + CL(18:1(11Z)/18:1(11Z)/18:1(11Z)/22:6(4Z,7Z,10Z,13Z,16Z,19Z)); catalyst: Cardiolipin synthase (CMP-forming) (Crls1)

## Linked pathways
Glycolysis via Dihydroxyacetone phosphate

## Proteins
Phosphatidate cytidylyltransferase (Cds2, G3V8W2); Phosphatidylglycerophosphatase and protein-tyrosine phosphatase 1 (Ptpmt1, G3V7B6); CDP-diacylglycerol--glycerol-3-phosphate 3-phosphatidyltransferase (Pgs1, D4A5W8); Cardiolipin synthase (CMP-forming) (Crls1, Q5U2V5); Glycerol-3-phosphate dehydrogenase [NAD(+)] (Gpd1l, D3ZAP9); Glycerol-3-phosphate acyltransferase 2, mitochondrial (Gpat2, D3ZI76); 1-acylglycerol-3-phosphate O-acyltransferase 1

## Metabolites
CDP-DG(18:1(11Z)/18:1(11Z)); CDP-DG(18:1(11Z)/22:6(4Z,7Z,10Z,13Z,16Z,19Z)); CL(18:1(11Z)/18:1(11Z)/18:1(11Z)/22:6(4Z,7Z,10Z,13Z,16Z,19Z)); Coenzyme A; Cytidine monophosphate; Cytidine triphosphate; Dihydroxyacetone phosphate; Glycerol 3-phosphate; Hydrogen Ion; LPA(18:1(11Z)/0:0); NAD; NADH; PA(18:1(11Z)/18:1(11Z)); PG(18:1(11Z)/18:1(11Z)); PGP(18:1(11Z)/18:1(11Z)); Phosphate; Pyrophosphate; Water; cis-Vaccenoyl-CoA